Onthocola_B_stercoravium_corn_gapFilled_adapted (ParkinsonLab/Chicken_microbiome): genome-scale metabolic model of an organism or community that the file does not name
File Onthocola_B_stercoravium_corn_gapFilled_adapted.xml in the GitHub repository ParkinsonLab/Chicken_microbiome.
Onthocola_B_stercoravium_corn_absorbed_2fibre_gapFilled

The model has 724 reactions, 767 metabolites and 102 genes. Metabolites by compartment: cytosol 659, extracellular space 108.

Subsystems (reactions, genes):
- Reactions with no subsystem: 346, 12
- Exchange and demand reactions: 110, 0
- L-tryptophan degradation V (side chain pathway): 30, 2
- methylglyoxal degradation III: 26, 1
- BIFIDOSHUNT2: 25, 9
- Bifidobacterium shunt: 24, 9
- ethanol degradation II: 24, 2
- aromatic biogenic amine degradation (bacteria): 24, 1
- octane oxidation: 23, 1
- hypotaurine degradation: 23, 1
- limonene degradation IV (anaerobic): 23, 1
- tRNA charging: 19, 17
- glycolysis III (from glucose): 17, 6
- glycolysis I (from glucose 6-phosphate): 17, 6
- glycolysis II (from fructose 6-phosphate): 17, 6
- heterolactic fermentation: 16, 8
- Calvin-Benson-Bassham cycle: 14, 3
- formaldehyde assimilation II (assimilatory RuMP Cycle): 13, 2
- pentose phosphate pathway (non-oxidative branch) II: 13, 2
- Entner-Doudoroff pathway III (semi-phosphorylative): 11, 4
- PEPTIDOGLYCANSYN-PWY2: 11, 8
- glycogen degradation I: 9, 2
- glycogen degradation II: 9, 2
- pentose phosphate pathway (non-oxidative branch): 9, 1
- pentose phosphate pathway (partial): 9, 1
- gluconeogenesis I: 8, 5
- iso-bile acids biosynthesis I: 8, 2
- bile acids 3-O-epimerization: 8, 2
- UDP-N-acetylmuramoyl-pentapeptide biosynthesis II (lysine-containing): 7, 6
- UDP-N-acetylmuramoyl-pentapeptide biosynthesis I (meso-diaminopimelate containing): 7, 6
- purine nucleobases degradation II (anaerobic): 6, 4
- formaldehyde assimilation I (serine pathway): 6, 4
- UDP-N-acetylmuramoyl-pentapeptide biosynthesis III (meso-diaminopimelate containing): 6, 5
- mandelate degradation I: 6, 1
- 1,3-dimethylbenzene degradation to 3-methylbenzoate: 6, 1
- 1,4-dimethylbenzene degradation to 4-methylbenzoate: 6, 1
- 3-chlorotoluene degradation II: 6, 1
- D-phenylglycine degradation: 6, 1
- toluene degradation to benzoate: 6, 1
- bile acid 7alpha-dehydroxylation: 6, 1
- bile acid 7beta-dehydroxylation: 6, 1
- BAI-PWY: 6, 1
- ISOBILE-BIOSYN: 6, 3
- dTDP-L-rhamnose biosynthesis: 5, 1
- glucose and glucose-1-phosphate degradation: 5, 1
- glycogen biosynthesis I (from ADP-D-Glucose): 5, 1
- sucrose degradation II (sucrose synthase): 5, 1
- sucrose degradation IV (sucrose phosphorylase): 5, 1
- GDP-glucose biosynthesis: 5, 1
- streptomycin biosynthesis: 5, 1
- starch biosynthesis: 5, 1
- D-galactose degradation I (Leloir pathway): 5, 1
- UDP-alpha-D-glucose biosynthesis I: 5, 1
- glycogen biosynthesis III (from alpha-maltose 1-phosphate): 5, 1
- glucosylglycerol biosynthesis: 5, 1
- CDP-6-deoxy-D-gulose biosynthesis: 5, 1
- 4-nitrotoluene degradation I: 5, 1
- p-cymene degradation to p-cumate: 5, 1
- (-)-dehydrodiconiferyl alcohol degradation: 5, 1
- pinoresinol degradation: 5, 1
- peptidoglycan maturation (meso-diaminopimelate containing): 5, 4
- ARGDEGRAD-PWY2: 4, 4
- L-asparagine biosynthesis III (tRNA-dependent): 4, 4
- reductive glycine pathway of autotrophic CO2 fixation: 4, 3
- peptidoglycan recycling I: 4, 3
- 4-aminobutanoate degradation III: 4, 1
- L-lysine degradation I: 4, 1
- L-lysine degradation X: 4, 1
- N10-formyl-tetrahydrofolate biosynthesis: 4, 2
- folate transformations I: 4, 2
- purine ribonucleosides degradation: 4, 2
- sedoheptulose bisphosphate bypass: 4, 1
- 1,3-propanediol biosynthesis (engineered): 4, 1
- 4-nitrophenol degradation I: 4, 1
- 4-hydroxyacetophenone degradation: 4, 1
- LNT-DEGRADATION: 4, 2
- photosynthesis light reactions: 4, 1
- succinate to chytochrome c oxidase via cytochrome c6: 4, 1
- succinate to cytochrome c oxidase via plastocyanin: 4, 1
- cyclic electron flow: 4, 1
- NADPH to cytochrome c oxidase via plastocyanin: 4, 1
- UTP and CTP dephosphorylation II: 3, 10
- UTP and CTP dephosphorylation I: 3, 10
- pyrimidine deoxyribonucleotides biosynthesis from CTP: 3, 10
- arsenate detoxification I: 3, 12
- EXC-STARCH-N27: 3, 9
- L-asparagine biosynthesis I: 3, 1
- (S)-lactate fermentation to propanoate, acetate and hydrogen: 3, 3
- ppGpp biosynthesis: 3, 2
- myo-inositol degradation I: 3, 1
- beta-alanine degradation II: 3, 1
- acrylate degradation: 3, 1
- propanoyl-CoA degradation II: 3, 1
- CMP-legionaminate biosynthesis I: 3, 2
- UDP-N-acetyl-D-glucosamine biosynthesis I: 3, 2
- putrescine degradation I: 3, 1
- putrescine degradation IV: 3, 1
- putrescine degradation V: 3, 1
- 2,4-dinitrotoluene degradation: 3, 1
- L-valine degradation I: 3, 1
- photorespiration II: 3, 3
- 1,4-dichlorobenzene degradation: 3, 1
- gamma-hexachlorocyclohexane degradation: 3, 1
- resorcinol degradation: 3, 1
- pentachlorophenol degradation: 3, 1
- 4-nitrophenol degradation II: 3, 1
- 4-sulfocatechol degradation: 3, 1
- 3,5-dichlorocatechol degradation: 3, 1
- 4-chlorocatechol degradation: 3, 1
- 3-chlorocatechol degradation I (ortho): 3, 1
- 4,5-dichlorocatechol degradation: 3, 1
- 3,4,6-trichlorocatechol degradation: 3, 1
- chlorosalicylate degradation: 3, 1
- 2,4,6-trichlorophenol degradation: 3, 1
- 3-chlorocatechol degradation II (ortho): 3, 1
- 2,4,5-trichlorophenoxyacetate degradation: 3, 1
- 4-aminophenol degradation: 3, 1
- gamma-resorcylate degradation II: 3, 1
- gamma-resorcylate degradation I: 3, 1
- m-cresol degradation: 3, 0
- 2,5-xylenol and 3,5-xylenol degradation: 3, 0
- thioredoxin pathway: 3, 1
- (aminomethyl)phosphonate degradation: 2, 1
- glyphosate degradation III: 2, 1
- PWY2B4Q-9: 2, 10
- arsenate detoxification III (mycothiol): 2, 11
- oleandomycin activation/inactivation: 2, 9
- arsenate detoxification II: 2, 11
- molybdenum cofactor biosynthesis: 2, 10
- roxarsone degradation I: 2, 11
- PWY-8421: 2, 10
- PWY-8422: 2, 10
- PWY-8423: 2, 10
- PI-ABC-TRANS: 2, 10
- L-methionine degradation I (to L-homocysteine): 2, 1
- S-adenosyl-L-methionine cycle II: 2, 1
- S-adenosyl-L-methionine salvage I: 2, 1
- S-adenosyl-L-methionine biosynthesis: 2, 1
- PWY-6151-GS: 2, 1
- L-lactaldehyde degradation (aerobic): 2, 1
- lactate biosynthesis (archaea): 2, 1
- L-rhamnose degradation II: 2, 1
- L-arginine biosynthesis II (acetyl cycle): 2, 3
- glutaminyl-tRNAgln biosynthesis via transamidation: 2, 2
- L-arginine biosynthesis IV (archaebacteria): 2, 3
- acetylene degradation: 2, 2
- purine nucleobases degradation I (anaerobic): 2, 2
- ethanolamine utilization: 2, 2
- lactate fermentation to acetate, CO2 and hydrogen (Desulfovibrionales): 2, 2
- L-ornithine degradation II (Stickland reaction): 2, 3
- PWY-8187: 2, 3
- UTP and CTP de novo biosynthesis: 2, 1
- pyruvate fermentation to lactate: 2, 2
- PWY-8086-GS: 2, 2
- 1,2-dichloroethane degradation: 2, 1
- L-carnitine degradation III: 2, 1
- 4-hydroxyphenylacetate degradation: 2, 1
- glycine biosynthesis I: 2, 1
- folate polyglutamylation: 2, 1
- glycine betaine degradation I: 2, 1
- glycine betaine degradation III: 2, 1
- pyruvate fermentation to ethanol III: 2, 2
- (S)-propane-1,2-diol degradation: 2, 2
- pyruvate fermentation to butanol I: 2, 2
- 2'-deoxy-alpha-D-ribose 1-phosphate degradation: 2, 1
- pyrimidine ribonucleosides salvage II: 2, 1
- pyrimidine ribonucleosides salvage III: 2, 1
- reductive acetyl coenzyme A pathway I (homoacetogenic bacteria): 2, 1
- formate assimilation into 5,10-methylenetetrahydrofolate: 2, 1
- formaldehyde oxidation VII (THF pathway): 2, 1
- LWP-GS: 2, 1
- 4-hydroxymandelate degradation: 2, 1
- D-arabinose degradation I: 2, 1
- ethylene glycol degradation: 2, 1
- 2-deoxy-D-glucose 6-phosphate degradation: 2, 1
- adenine and adenosine salvage III: 2, 1
- adenine and adenosine salvage V: 2, 1
- purine deoxyribonucleosides degradation I: 2, 1
- adenosine nucleotides degradation II: 2, 1
- glycine betaine biosynthesis I (Gram-negative bacteria): 2, 1
- choline degradation I: 2, 1
- glycine betaine biosynthesis II (Gram-positive bacteria): 2, 1
- 1,2-propanediol biosynthesis from lactate (engineered): 2, 1
- 4-nitrotoluene degradation II: 2, 1
- 4-chloronitrobenzene degradation: 2, 1
- 2-amino-3-carboxymuconate semialdehyde degradation to 2-hydroxypentadienoate: 2, 1
- 2-aminophenol degradation: 2, 1
- 4-toluenesulfonate degradation I: 2, 1
- 4-coumarate degradation (anaerobic): 2, 1
- vanillin and vanillate degradation I: 2, 1
- vanillin and vanillate degradation II: 2, 1
- 4-coumarate degradation (aerobic): 2, 1
- trans-caffeate degradation (aerobic): 2, 1
- iso-bile acids biosynthesis II: 2, 1
- L-alanine biosynthesis III: 2, 2
- molybdopterin biosynthesis: 2, 2
- thiazole component of thiamine diphosphate biosynthesis II: 2, 2
- thiazole component of thiamine diphosphate biosynthesis I: 2, 2
- [2Fe-2S] iron-sulfur cluster biosynthesis: 2, 2
- tRNA-uridine 2-thiolation and selenation (bacteria): 2, 2
- bis(guanylyl molybdopterin) cofactor sulfurylation: 2, 2
- cytidylyl molybdenum cofactor sulfurylation: 2, 2
- THIAZOLE-SYN-GS1: 2, 2
- pyrimidine deoxyribonucleotides de novo biosynthesis III: 1, 9
- pyrimidine deoxyribonucleotides de novo biosynthesis I: 1, 9
- poly(ribitol phosphate) wall teichoic acid biosynthesis I (B. subtilis): 1, 9
- poly(ribitol phosphate) wall teichoic acid biosynthesis II (S. aureus): 1, 9
- poly(3-O-beta-D-glucopyranosyl-N-acetylgalactosamine 1-phosphate) wall teichoic acid biosynthesis: 1, 9
- ATP biosynthesis: 1, 9
- poly(glycerol phosphate) wall teichoic acid biosynthesis: 1, 9
- NA-F0F1ATPSYN: 1, 9
- methylglyoxal degradation VII: 1, 1
- ammonia assimilation cycle III: 1, 1
- L-glutamine degradation I: 1, 1
- L-glutamate biosynthesis I: 1, 1
- L-arginine biosynthesis III (via N-acetyl-L-citrulline): 1, 1
- UMP biosynthesis I: 1, 1
- UMP biosynthesis II: 1, 1
- UMP biosynthesis III: 1, 1
- trans-4-hydroxy-L-proline degradation II: 1, 1
- L-arabinose degradation III: 1, 1
- D-galacturonate degradation II: 1, 1
- D-galactarate degradation II: 1, 1
- D-glucarate degradation II: 1, 1
- D-glucuronate degradation II: 1, 1
- L-lyxonate degradation: 1, 1
- D-xylose degradation V: 1, 1
- oxalate degradation IV: 1, 1
- L-lysine fermentation to acetate and butanoate: 1, 1
- gallate degradation III (anaerobic): 1, 1
- acetate and ATP formation from acetyl-CoA I: 1, 1
- pyruvate fermentation to acetate II: 1, 1
- glycine degradation (Stickland reaction): 1, 1
- glycine biosynthesis III: 1, 1
- L-asparagine biosynthesis II: 1, 1
- Dummy subsystem: 1, 1
- 4-aminobutanoate degradation I: 1, 1
- N-methylpyrrolidone degradation: 1, 1
- TCA cycle IV (2-oxoglutarate decarboxylase): 1, 1
- nicotine degradation I (pyridine pathway): 1, 1
- 4-aminobutanoate degradation II: 1, 1
- nicotine degradation II (pyrrolidine pathway): 1, 1
- 3-hydroxypropanoate cycle: 1, 1
- glyoxylate assimilation: 1, 1
- ethanol degradation I: 1, 1
- L-valine degradation II: 1, 1
- pyruvate fermentation to ethanol I: 1, 1
- pyruvate fermentation to ethanol II: 1, 1
- 3-methylbutanol biosynthesis (engineered): 1, 1
- pyruvate fermentation to isobutanol (engineered): 1, 1
- butanol and isobutanol biosynthesis (engineered): 1, 1
- ethylene glycol biosynthesis (engineered): 1, 1
- erythritol biosynthesis I: 1, 1
- L-citrulline degradation: 1, 2
- urea cycle: 1, 2
- L-arginine degradation IV (arginine decarboxylase/agmatine deiminase pathway): 1, 1
- putrescine biosynthesis II: 1, 1
- 4-deoxy-L-threo-hex-4-enopyranuronate degradation: 1, 0
- 3,6-anhydro-alpha-L-galactopyranose degradation: 1, 0
- tetrahydrofolate salvage from 5,10-methenyltetrahydrofolate: 1, 1
- GDP-mannose biosynthesis: 1, 1
- beta-(1,4)-mannan degradation: 1, 1
- beta-1,4-D-mannosyl-N-acetyl-D-glucosamine degradation: 1, 1
- pyridoxal 5'-phosphate biosynthesis I: 1, 1
- pyruvate fermentation to (S)-acetoin: 1, 1
- L-lysine degradation IV: 1, 1
- phenylethylamine degradation I: 1, 1
- L-phenylalanine degradation II (anaerobic): 1, 1
- phenylethylamine degradation II: 1, 1
- styrene degradation: 1, 1
- phenylethanol degradation: 1, 1
- TYR-DEG-4HPAC: 1, 1
- catechol degradation to 2-hydroxypentadienoate II: 1, 1
- protocatechuate degradation III (para-cleavage pathway): 1, 1
- 4-amino-3-hydroxybenzoate degradation: 1, 1
- 2,3-dihydroxybenzoate degradation: 1, 1
- naphthalene degradation (aerobic): 1, 1
- carbaryl degradation: 1, 1
- L-histidine biosynthesis: 1, 1
- L-arginine degradation VIII (arginine oxidase pathway): 1, 1
- L-arginine degradation IX (arginine:pyruvate transaminase pathway): 1, 1
- L-threonine degradation I: 1, 1
- protocatechuate degradation I (meta-cleavage pathway): 1, 1
- cyclohexanol degradation: 1, 1
- nylon-6 oligomer degradation: 1, 1
- di-trans,poly-cis-undecaprenyl phosphate biosynthesis: 1, 1
- sulfoacetaldehyde degradation II: 1, 1
- pyruvate fermentation to butanoate: 1, 1
- reductive TCA cycle I: 1, 1
- incomplete reductive TCA cycle: 1, 1
- reductive TCA cycle II: 1, 1
- reductive monocarboxylic acid cycle: 1, 1
- pyruvate fermentation to acetone: 1, 1
- pyruvate fermentation to hexanol (engineered): 1, 1
- isopropanol biosynthesis (engineered): 1, 1
- PWY-8189: 1, 1
- PWY-8275: 1, 1
- PYR-ACCOA-FROX: 1, 1
- L-selenocysteine biosynthesis I (bacteria): 1, 0
- queuosine biosynthesis: 1, 1
- queuosine biosynthesis III (queuosine salvage): 1, 1
- acyl-[acyl-carrier protein] thioesterase pathway: 1, 1
- palmitoleate biosynthesis II (plants and bacteria): 1, 1
- palmitate biosynthesis II (type II fatty acid synthase): 1, 1
- cis-vaccenate biosynthesis: 1, 1
- stearate biosynthesis II (bacteria and plants): 1, 1
- palmitate biosynthesis I (type I fatty acid synthase): 1, 1
- palmitoleate biosynthesis I (from (5Z)-dodec-5-enoate): 1, 1
- bacterial bioluminescence: 1, 1
- mycobacterial sulfolipid biosynthesis: 1, 1
- anteiso-branched-chain fatty acid biosynthesis: 1, 1
- odd iso-branched-chain fatty acid biosynthesis: 1, 1
- even iso-branched-chain fatty acid biosynthesis: 1, 1
- PWY-8279: 1, 1
- stearate biosynthesis IV: 1, 1
- tetrapyrrole biosynthesis I (from glutamate): 1, 1
- polymyxin resistance: 1, 1
- pyruvate fermentation to (R)-acetoin I: 1, 1

Biomass reaction Bacterial Gram-positive biomass reaction: 36.5026 H2O + 41.3099 ATP + 0.131709 L-Methionine + 0.00516549 S-Adenosyl-L-methionine + 0.00516549 NAD + 0.302882 L-Glutamine + 0.302882 L-Glutamate + 0.00516549 NADP + 0.31049 L-Alanine + 0.475007 Glycine + 0.0652348 GTP + 0.172125 L-Aspartate + 0.172125 L-Asparagine + 0.224428 L-Arginine + 0.0434226 UTP + 0.0401911 CTP + 0.00516549 CoA + 0.25153 L-Serine + 0.00516549 Tetrahydrofolate + 0.0142772 dATP + 0.00516549 10-Formyltetrahydrofolate + 0.02779 dGTP + 0.375631 L-Lysine + 0.00189231 Bactoprenyl diphosphate + 0.00516549 TPP + 0.00516549 Heme + 0.00729432 Mn2+ + 0.00729432 Zn2+ + 0.00729432 Sulfate + 0.00516549 Putrescine + 0.0950965 L-Histidine + 0.186865 L-Proline + 0.00729432 Co2+ + 0.357087 L-Valine + 0.21682 L-Threonine + 0.00516549 Spermidine + 0.00729432 fe3 + 0.0660921 L-Cysteine + 0.00729432 Ca2+ + 0.00729432 Cu2+ + 0.00729432 Fe2+ + 0.00516549 GSH + 0.128856 L-Tyrosine + 0.313819 L-Isoleucine + 0.204458 L-Phenylalanine + 0.0632392 L-Tryptophan + 0.00516549 ACP + 0.00729432 K+ + 0.00729432 Mg + 0.0142772 TTP + 0.02779 dCTP + 0.403209 L-Leucine + 0.00729432 Cl- + 0.00516549 FAD + 0.00516549 5-Methyltetrahydrofolate + 0.00516549 Pyridoxal phosphate + 0.00516549 Riboflavin + 0.00516549 Calomide + 0.00516549 Siroheme + 0.00868944 Phosphatidylglycerol dioctadecanoyl + 0.00868944 Stearoylcardiolipin (B. subtilis) + 0.00868944 Diisoheptadecanoylphosphatidylglycerol + 0.00868944 Isoheptadecanoylcardiolipin (B. subtilis) + 0.00868944 Dianteisoheptadecanoylphosphatidylglycerol + 0.00868944 Anteisoheptadecanoylcardiolipin (B. subtilis) + 0.00868944 phosphatidylethanolamine dioctadecanoyl + 0.00868944 Dianteisoheptadecanoylphosphatidylethanolamine + 0.00868944 Diisoheptadecanoylphosphatidylethanolamine + 0.00189231 tcam + 0.00189231 Peptidoglycan polymer (n subunits) + 0.00189231 glycerol teichoic acid (n=45), linked, unsubstituted + 0.00189231 glycerol teichoic acid (n=45), linked, D-ala substituted + 0.00189231 glycerol teichoic acid (n=45), linked, glucose substituted + 0.00189231 Stearoyllipoteichoic acid (n=24), linked, unsubstituted + 0.00189231 Isoheptadecanoyllipoteichoic acid (n=24), linked, unsubstituted + 0.00189231 Anteisoheptadecanoyllipoteichoic acid (n=24), linked, unsubstituted + 0.00189231 Stearoyllipoteichoic acid (n=24), linked, glucose substituted + 0.00189231 Isoheptadecanoyllipoteichoic acid (n=24), linked, glucose substituted + 0.00189231 Anteisoheptadecanoyllipoteichoic acid (n=24), linked, glucose substituted + 0.00189231 Stearoyllipoteichoic acid (n=24), linked, N-acetyl-D-glucosamine + 0.00189231 Isoheptadecanoyllipoteichoic acid (n=24), linked, N-acetyl-D-glucosamine + 0.00189231 Anteisoheptadecanoyllipoteichoic acid (n=24), linked, N-acetyl-D-glucosamine + 0.00189231 Stearoyllipoteichoic acid (n=24), linked, D-alanine substituted + 0.00189231 Isoheptadecanoyllipoteichoic acid (n=24), linked, D-alanine substituted + 0.00189231 Anteisoheptadecanoyllipoteichoic acid (n=24), linked, D-alanine substituted => 0.285898 PPi + 41.2497 Phosphate + 41.257 H+ + 41.257 ADP + 0.00516549 apo-ACP + 0.00516549 Dimethylbenzimidazole + 0.00516549 Cobinamide + 0.00756924 Peptidoglycan polymer (n-1 subunits) + Biomass